# Butanoate metabolism - Rippkaea orientalis PCC 8802
KEGG pathway cyh00650
Organism: Rippkaea orientalis PCC 8802 (Prokaryotes > Bacteria > Cyanobacteriota > Rippkaea)
Derived from the reference map by orthology, which does not show that the pathway is active here.
Class: Metabolism > Carbohydrate metabolism

Reactions:
* Succinate semialdehyde => Succinate. Succinate semialdehyde + NAD+ + H2O <=> Succinate + NADH + H+ (R00713, EC 1.2.1.16). Catalysed by succinate-semialdehyde dehydrogenase / glutarate-semialdehyde dehydrogenase: Cyan8802_4209.
* Succinate semialdehyde => Succinate. Succinate semialdehyde + NADP+ + H2O <=> Succinate + NADPH + H+ (R00714, EC 1.2.1.16, 1.2.1.79). Catalysed by succinate-semialdehyde dehydrogenase / glutarate-semialdehyde dehydrogenase: Cyan8802_4209.
* Succinate <=> Fumarate. Quinone + Succinate <=> Hydroquinone + Fumarate (R02164, EC 1.3.5.1). Catalysed by succinate dehydrogenase flavoprotein subunit: Cyan8802_1882; succinate dehydrogenase iron-sulfur subunit: Cyan8802_0404; succinate dehydrogenase cytochrome b subunit: Cyan8802_3151.
* Pyruvate => (S)-2-Acetolactate. (S)-2-Acetolactate + CO2 <=> 2 Pyruvate (R00226, EC 2.2.1.6). Catalysed by acetolactate synthase I/II/III large subunit: Cyan8802_0929, Cyan8802_4208; acetolactate synthase I/III small subunit: Cyan8802_3652.
* Pyruvate => Acetyl-CoA. 2 Reduced ferredoxin + Acetyl-CoA + CO2 + 2 H+ <=> 2 Oxidized ferredoxin + Pyruvate + CoA (R01196, EC 1.2.7.1). Catalysed by pyruvate-ferredoxin/flavodoxin oxidoreductase: Cyan8802_3966.
